# Metabolic pathways - Limosilactobacillus allomucosae (part 1 of 3)
KEGG pathway lalo01100
Organism: Limosilactobacillus allomucosae (Prokaryotes > Bacteria > Bacilli > Limosilactobacillus)
Genes are placed on KEGG's reference pathway by orthology. The organism may not use every step.
Only part of this genome's gene assignments is listed here.
Class: Pathway map

Fatty acid biosynthesis, elongation (module M00083, complete in this genome)
(1) Acetyl-[acyl-carrier protein] + Malonyl-[acyl-carrier protein] <=> Acetoacetyl-[acp]. Acetyl-[acyl-carrier protein] + Malonyl-[acyl-carrier protein] <=> Acetoacetyl-[acp] + CO2 + Acyl-carrier protein (R04355, EC 2.3.1.179). Catalysed by 3-oxoacyl-[acyl-carrier-protein] synthase II: fabF (ABC765_01495).
(2) Acetoacetyl-[acp] <=> (3R)-3-Hydroxybutanoyl-[acyl-carrier protein]. (3R)-3-Hydroxybutanoyl-[acyl-carrier protein] + NADP+ <=> Acetoacetyl-[acp] + NADPH + H+ (R04533, EC 1.1.1.100). Catalysed by 3-oxoacyl-[acyl-carrier protein] reductase: fabG (ABC765_01490).
(3) (3R)-3-Hydroxybutanoyl-[acyl-carrier protein] <=> But-2-enoyl-[acyl-carrier protein]. (3R)-3-Hydroxybutanoyl-[acyl-carrier protein] <=> But-2-enoyl-[acyl-carrier protein] + H2O (R04428, EC 4.2.1.59). Catalysed by 3-hydroxyacyl-[acyl-carrier-protein] dehydratase: fabZ (ABC765_01465), fabZ (ABC765_01505).
(4) But-2-enoyl-[acyl-carrier protein] <=> Butyryl-[acp]. Butyryl-[acp] + NAD+ <=> But-2-enoyl-[acyl-carrier protein] + NADH + H+ (R04429, EC 1.3.1.9). Catalysed by enoyl-[acyl-carrier protein] reductase I: fabI (ABC765_01525). Alternatively: Butyryl-[acp] + NADP+ <=> But-2-enoyl-[acyl-carrier protein] + NADPH + H+ (R04430, EC 1.3.1.10). Catalysed by enoyl-[acyl-carrier protein] reductase I: fabI.
(5) Butyryl-[acp] + Malonyl-[acyl-carrier protein] <=> 3-Oxohexanoyl-[acp]. Butyryl-[acp] + Malonyl-[acyl-carrier protein] <=> 3-Oxohexanoyl-[acp] + CO2 + Acyl-carrier protein (R04952, EC 2.3.1.179). Catalysed by 3-oxoacyl-[acyl-carrier-protein] synthase II: fabF.
(6) 3-Oxohexanoyl-[acp] <=> (3R)-3-Hydroxyhexanoyl-[acyl-carrier protein]. (3R)-3-Hydroxyhexanoyl-[acyl-carrier protein] + NADP+ <=> 3-Oxohexanoyl-[acp] + NADPH + H+ (R04953, EC 1.1.1.100). Catalysed by 3-oxoacyl-[acyl-carrier protein] reductase: fabG.
(7) (3R)-3-Hydroxyhexanoyl-[acyl-carrier protein] <=> trans-Hex-2-enoyl-[acp]. (3R)-3-Hydroxyhexanoyl-[acyl-carrier protein] <=> trans-Hex-2-enoyl-[acp] + H2O (R04954, EC 4.2.1.59). Catalysed by 3-hydroxyacyl-[acyl-carrier-protein] dehydratase: fabZ.
(8) trans-Hex-2-enoyl-[acp] <=> Hexanoyl-[acp]. Hexanoyl-[acp] + NAD+ <=> trans-Hex-2-enoyl-[acp] + NADH + H+ (R04955, EC 1.3.1.9). Catalysed by enoyl-[acyl-carrier protein] reductase I: fabI. Alternatively: Hexanoyl-[acp] + NADP+ <=> trans-Hex-2-enoyl-[acp] + NADPH + H+ (R04956, EC 1.3.1.10). Catalysed by enoyl-[acyl-carrier protein] reductase I: fabI.
(9) Hexanoyl-[acp] + Malonyl-[acyl-carrier protein] <=> 3-Oxooctanoyl-[acp]. Hexanoyl-[acp] + Malonyl-[acyl-carrier protein] <=> 3-Oxooctanoyl-[acp] + CO2 + Acyl-carrier protein (R04957, EC 2.3.1.179). Catalysed by 3-oxoacyl-[acyl-carrier-protein] synthase II: fabF.
(10) 3-Oxooctanoyl-[acp] <=> (3R)-3-Hydroxyoctanoyl-[acyl-carrier protein]. (3R)-3-Hydroxyoctanoyl-[acyl-carrier protein] + NADP+ <=> 3-Oxooctanoyl-[acp] + NADPH + H+ (R04536, EC 1.1.1.100). Catalysed by 3-oxoacyl-[acyl-carrier protein] reductase: fabG.
(11) (3R)-3-Hydroxyoctanoyl-[acyl-carrier protein] <=> trans-Oct-2-enoyl-[acp]. (3R)-3-Hydroxyoctanoyl-[acyl-carrier protein] <=> trans-Oct-2-enoyl-[acp] + H2O (R04537, EC 4.2.1.59). Catalysed by 3-hydroxyacyl-[acyl-carrier-protein] dehydratase: fabZ.
(12) trans-Oct-2-enoyl-[acp] <=> Octanoyl-[acp]. Octanoyl-[acp] + NAD+ <=> trans-Oct-2-enoyl-[acp] + NADH + H+ (R04958, EC 1.3.1.9). Catalysed by enoyl-[acyl-carrier protein] reductase I: fabI. Alternatively: Octanoyl-[acp] + NADP+ <=> trans-Oct-2-enoyl-[acp] + NADPH + H+ (R04959, EC 1.3.1.10). Catalysed by enoyl-[acyl-carrier protein] reductase I: fabI.
(13) Octanoyl-[acp] + Malonyl-[acyl-carrier protein] <=> 3-Oxodecanoyl-[acp]. Octanoyl-[acp] + Malonyl-[acyl-carrier protein] <=> 3-Oxodecanoyl-[acp] + CO2 + Acyl-carrier protein (R04960, EC 2.3.1.179). Catalysed by 3-oxoacyl-[acyl-carrier-protein] synthase II: fabF.
(14) 3-Oxodecanoyl-[acp] <=> (3R)-3-Hydroxydecanoyl-[acyl-carrier protein]. (3R)-3-Hydroxydecanoyl-[acyl-carrier protein] + NADP+ <=> 3-Oxodecanoyl-[acp] + NADPH (R04534, EC 1.1.1.100). Catalysed by 3-oxoacyl-[acyl-carrier protein] reductase: fabG.
(15) (3R)-3-Hydroxydecanoyl-[acyl-carrier protein] <=> trans-Dec-2-enoyl-[acp]. (3R)-3-Hydroxydecanoyl-[acyl-carrier protein] <=> trans-Dec-2-enoyl-[acp] + H2O (R04535, EC 4.2.1.59). Catalysed by 3-hydroxyacyl-[acyl-carrier-protein] dehydratase: fabZ.
(16) trans-Dec-2-enoyl-[acp] <=> Decanoyl-[acp]. Decanoyl-[acp] + NAD+ <=> trans-Dec-2-enoyl-[acp] + NADH + H+ (R04961, EC 1.3.1.9). Catalysed by enoyl-[acyl-carrier protein] reductase I: fabI. Alternatively: Decanoyl-[acp] + NADP+ <=> trans-Dec-2-enoyl-[acp] + NADPH + H+ (R04962, EC 1.3.1.10). Catalysed by enoyl-[acyl-carrier protein] reductase I: fabI.
(17) Decanoyl-[acp] + Malonyl-[acyl-carrier protein] <=> 3-Oxododecanoyl-[acp]. Decanoyl-[acp] + Malonyl-[acyl-carrier protein] <=> 3-Oxododecanoyl-[acp] + CO2 + Acyl-carrier protein (R04963, EC 2.3.1.179). Catalysed by 3-oxoacyl-[acyl-carrier-protein] synthase II: fabF.
(18) 3-Oxododecanoyl-[acp] <=> (3R)-3-Hydroxydodecanoyl-[acyl-carrier protein]. (3R)-3-Hydroxydodecanoyl-[acyl-carrier protein] + NADP+ <=> 3-Oxododecanoyl-[acp] + NADPH + H+ (R04964, EC 1.1.1.100). Catalysed by 3-oxoacyl-[acyl-carrier protein] reductase: fabG.
(19) (3R)-3-Hydroxydodecanoyl-[acyl-carrier protein] <=> trans-Dodec-2-enoyl-[acp]. (3R)-3-Hydroxydodecanoyl-[acyl-carrier protein] <=> trans-Dodec-2-enoyl-[acp] + H2O (R04965, EC 4.2.1.59). Catalysed by 3-hydroxyacyl-[acyl-carrier-protein] dehydratase: fabZ.
(20) trans-Dodec-2-enoyl-[acp] <=> Dodecanoyl-[acyl-carrier protein]. Dodecanoyl-[acyl-carrier protein] + NAD+ <=> trans-Dodec-2-enoyl-[acp] + NADH + H+ (R04724, EC 1.3.1.9). Catalysed by enoyl-[acyl-carrier protein] reductase I: fabI. Alternatively: Dodecanoyl-[acyl-carrier protein] + NADP+ <=> trans-Dodec-2-enoyl-[acp] + NADPH + H+ (R04725, EC 1.3.1.10). Catalysed by enoyl-[acyl-carrier protein] reductase I: fabI.
(21) Dodecanoyl-[acyl-carrier protein] + Malonyl-[acyl-carrier protein] <=> 3-Oxotetradecanoyl-[acp]. Dodecanoyl-[acyl-carrier protein] + Malonyl-[acyl-carrier protein] <=> 3-Oxotetradecanoyl-[acp] + CO2 + Acyl-carrier protein (R04726, EC 2.3.1.179). Catalysed by 3-oxoacyl-[acyl-carrier-protein] synthase II: fabF.
(22) 3-Oxotetradecanoyl-[acp] <=> (3R)-3-Hydroxytetradecanoyl-[acyl-carrier protein]. (3R)-3-Hydroxytetradecanoyl-[acyl-carrier protein] + NADP+ <=> 3-Oxotetradecanoyl-[acp] + NADPH + H+ (R04566, EC 1.1.1.100). Catalysed by 3-oxoacyl-[acyl-carrier protein] reductase: fabG.
(23) (3R)-3-Hydroxytetradecanoyl-[acyl-carrier protein] <=> trans-Tetradec-2-enoyl-[acp]. (3R)-3-Hydroxytetradecanoyl-[acyl-carrier protein] <=> trans-Tetradec-2-enoyl-[acp] + H2O (R04568, EC 4.2.1.59). Catalysed by 3-hydroxyacyl-[acyl-carrier-protein] dehydratase: fabZ.
(24) trans-Tetradec-2-enoyl-[acp] <=> Tetradecanoyl-[acp]. Tetradecanoyl-[acp] + NAD+ <=> trans-Tetradec-2-enoyl-[acp] + NADH + H+ (R04966, EC 1.3.1.9). Catalysed by enoyl-[acyl-carrier protein] reductase I: fabI. Alternatively: Tetradecanoyl-[acp] + NADP+ <=> trans-Tetradec-2-enoyl-[acp] + NADPH + H+ (R04967, EC 1.3.1.10). Catalysed by enoyl-[acyl-carrier protein] reductase I: fabI.
(25) Tetradecanoyl-[acp] + Malonyl-[acyl-carrier protein] <=> 3-Oxohexadecanoyl-[acp]. Tetradecanoyl-[acp] + Malonyl-[acyl-carrier protein] <=> 3-Oxohexadecanoyl-[acp] + CO2 + Acyl-carrier protein (R04968, EC 2.3.1.179). Catalysed by 3-oxoacyl-[acyl-carrier-protein] synthase II: fabF.
(26) 3-Oxohexadecanoyl-[acp] <=> (3R)-3-Hydroxypalmitoyl-[acyl-carrier protein]. (3R)-3-Hydroxypalmitoyl-[acyl-carrier protein] + NADP+ <=> 3-Oxohexadecanoyl-[acp] + NADPH + H+ (R04543, EC 1.1.1.100). Catalysed by 3-oxoacyl-[acyl-carrier protein] reductase: fabG.
(27) (3R)-3-Hydroxypalmitoyl-[acyl-carrier protein] <=> trans-Hexadec-2-enoyl-[acp]. (3R)-3-Hydroxypalmitoyl-[acyl-carrier protein] <=> trans-Hexadec-2-enoyl-[acp] + H2O (R04544, EC 4.2.1.59). Catalysed by 3-hydroxyacyl-[acyl-carrier-protein] dehydratase: fabZ.
(28) trans-Hexadec-2-enoyl-[acp] <=> Hexadecanoyl-[acp]. Hexadecanoyl-[acp] + NAD+ <=> trans-Hexadec-2-enoyl-[acp] + NADH + H+ (R04969, EC 1.3.1.9). Catalysed by enoyl-[acyl-carrier protein] reductase I: fabI. Alternatively: Hexadecanoyl-[acp] + NADP+ <=> trans-Hexadec-2-enoyl-[acp] + NADPH + H+ (R04970, EC 1.3.1.10). Catalysed by enoyl-[acyl-carrier protein] reductase I: fabI.

Histidine biosynthesis, PRPP => histidine (module M00026, complete in this genome)
(1) 5-Phospho-alpha-D-ribose 1-diphosphate <=> 1-(5-Phospho-D-ribosyl)-ATP. 1-(5-Phospho-D-ribosyl)-ATP + Diphosphate <=> ATP + 5-Phospho-alpha-D-ribose 1-diphosphate (R01071, EC 2.4.2.17). Catalysed by ATP phosphoribosyltransferase: hisG (ABC765_03405).
(2) 1-(5-Phospho-D-ribosyl)-ATP <=> Phosphoribosyl-AMP. 1-(5-Phospho-D-ribosyl)-ATP + H2O <=> Phosphoribosyl-AMP + Diphosphate (R04035, EC 3.6.1.31). Catalysed by phosphoribosyl-ATP pyrophosphohydrolase: hisE (ABC765_03440).
(3) Phosphoribosyl-AMP <=> 5-(5-Phospho-D-ribosylaminoformimino)-1-(5-phosphoribosyl)-imidazole-4-carboxamide. Phosphoribosyl-AMP + H2O <=> 5-(5-Phospho-D-ribosylaminoformimino)-1-(5-phosphoribosyl)-imidazole-4-carboxamide (R04037, EC 3.5.4.19). Catalysed by phosphoribosyl-AMP cyclohydrolase: hisI (ABC765_03435).
(4) 5-(5-Phospho-D-ribosylaminoformimino)-1-(5-phosphoribosyl)-imidazole-4-carboxamide <=> N-(5'-Phospho-D-1'-ribulosylformimino)-5-amino-1-(5''-phospho-D-ribosyl)-4-imidazolecarboxamide (R04640, EC 5.3.1.16). Catalysed by phosphoribosylformimino-5-aminoimidazole carboxamide ribotide isomerase: hisA (ABC765_03425).
(5) N-(5'-Phospho-D-1'-ribulosylformimino)-5-amino-1-(5''-phospho-D-ribosyl)-4-imidazolecarboxamide <=> D-erythro-1-(Imidazol-4-yl)glycerol 3-phosphate. N-(5'-Phospho-D-1'-ribulosylformimino)-5-amino-1-(5''-phospho-D-ribosyl)-4-imidazolecarboxamide + L-Glutamine <=> D-erythro-1-(Imidazol-4-yl)glycerol 3-phosphate + 1-(5'-Phosphoribosyl)-5-amino-4-imidazolecarboxamide + L-Glutamate (R04558, EC 4.3.2.10). Catalysed by imidazole glycerol-phosphate synthase subunit HisF: hisF (ABC765_03430); imidazole glycerol-phosphate synthase subunit HisH: hisH (ABC765_03420).
(6) D-erythro-1-(Imidazol-4-yl)glycerol 3-phosphate <=> 3-(Imidazol-4-yl)-2-oxopropyl phosphate. D-erythro-1-(Imidazol-4-yl)glycerol 3-phosphate <=> 3-(Imidazol-4-yl)-2-oxopropyl phosphate + H2O (R03457, EC 4.2.1.19). Catalysed by imidazoleglycerol-phosphate dehydratase: hisB (ABC765_03415).
(7) 3-(Imidazol-4-yl)-2-oxopropyl phosphate <=> L-Histidinol phosphate. L-Histidinol phosphate + 2-Oxoglutarate <=> 3-(Imidazol-4-yl)-2-oxopropyl phosphate + L-Glutamate (R03243, EC 2.6.1.9). Catalysed by histidinol-phosphate aminotransferase: hisC (ABC765_03445).
(8) L-Histidinol phosphate <=> L-Histidinol. L-Histidinol phosphate + H2O <=> L-Histidinol + Orthophosphate (R03013, EC 3.1.3.15). Catalysed by histidinol-phosphatase (PHP family): hisJ (ABC765_03395).
(9) L-Histidinol <=> L-Histidinal. L-Histidinol + NAD+ <=> L-Histidinal + NADH + H+ (R03012, EC 1.1.1.23). Catalysed by histidinol dehydrogenase: hisD (ABC765_03410).
(10) L-Histidinal <=> L-Histidine. L-Histidinal + H2O + NAD+ <=> L-Histidine + NADH + H+ (R01163, EC 1.1.1.23). Catalysed by histidinol dehydrogenase: hisD.

De novo purine biosynthesis, PRPP + glutamine => IMP (module M00048, complete in this genome)
(1) 5-Phospho-alpha-D-ribose 1-diphosphate + L-Glutamine <=> 5-Phosphoribosylamine. 5-Phosphoribosylamine + Diphosphate + L-Glutamate <=> L-Glutamine + 5-Phospho-alpha-D-ribose 1-diphosphate + H2O (R01072, EC 2.4.2.14). Catalysed by amidophosphoribosyltransferase: purF (ABC765_00635).
(2) 5-Phosphoribosylamine <=> 5'-Phosphoribosylglycinamide. ATP + 5-Phosphoribosylamine + Glycine <=> ADP + Orthophosphate + 5'-Phosphoribosylglycinamide (R04144, EC 6.3.4.13). Catalysed by phosphoribosylamine---glycine ligase: purD (ABC765_00655).
(3) 5'-Phosphoribosylglycinamide <=> 5'-Phosphoribosyl-N-formylglycinamide. 10-Formyltetrahydrofolate + 5'-Phosphoribosylglycinamide <=> Tetrahydrofolate + 5'-Phosphoribosyl-N-formylglycinamide (R04325, EC 2.1.2.2). Catalysed by phosphoribosylglycinamide formyltransferase 1: purN (ABC765_00645).
(4) 5'-Phosphoribosyl-N-formylglycinamide <=> 2-(Formamido)-N1-(5'-phosphoribosyl)acetamidine. ATP + 5'-Phosphoribosyl-N-formylglycinamide + L-Glutamine + H2O <=> ADP + Orthophosphate + 2-(Formamido)-N1-(5'-phosphoribosyl)acetamidine + L-Glutamate (R04463, EC 6.3.5.3). Catalysed by phosphoribosylformylglycinamidine synthase subunit PurS: purS (ABC765_00620); phosphoribosylformylglycinamidine synthase subunit PurQ / glutaminase: purQ (ABC765_00625); phosphoribosylformylglycinamidine synthase subunit PurL: purL (ABC765_00630).
(5) 2-(Formamido)-N1-(5'-phosphoribosyl)acetamidine <=> Aminoimidazole ribotide. ATP + 2-(Formamido)-N1-(5'-phosphoribosyl)acetamidine <=> ADP + Orthophosphate + Aminoimidazole ribotide (R04208, EC 6.3.3.1). Catalysed by phosphoribosylformylglycinamidine cyclo-ligase: purM (ABC765_00640).
(6) Aminoimidazole ribotide <=> 5-Carboxyamino-1-(5-phospho-D-ribosyl)imidazole. Reaction R07404.
(7) 5-Carboxyamino-1-(5-phospho-D-ribosyl)imidazole <=> 1-(5-Phospho-D-ribosyl)-5-amino-4-imidazolecarboxylate (R07405, EC 5.4.99.18). Catalysed by 5-(carboxyamino)imidazole ribonucleotide mutase: purE (ABC765_00600).
(8) 1-(5-Phospho-D-ribosyl)-5-amino-4-imidazolecarboxylate <=> 1-(5'-Phosphoribosyl)-5-amino-4-(N-succinocarboxamide)-imidazole. ATP + 1-(5-Phospho-D-ribosyl)-5-amino-4-imidazolecarboxylate + L-Aspartate <=> ADP + Orthophosphate + 1-(5'-Phosphoribosyl)-5-amino-4-(N-succinocarboxamide)-imidazole (R04591, EC 6.3.2.6). Catalysed by phosphoribosylaminoimidazole-succinocarboxamide synthase: purC (ABC765_00615).
(9) 1-(5'-Phosphoribosyl)-5-amino-4-(N-succinocarboxamide)-imidazole <=> 1-(5'-Phosphoribosyl)-5-amino-4-imidazolecarboxamide. 1-(5'-Phosphoribosyl)-5-amino-4-(N-succinocarboxamide)-imidazole <=> Fumarate + 1-(5'-Phosphoribosyl)-5-amino-4-imidazolecarboxamide (R04559, EC 4.3.2.2). Catalysed by adenylosuccinate lyase: purB (ABC765_00610).
(10) 1-(5'-Phosphoribosyl)-5-amino-4-imidazolecarboxamide <=> 1-(5'-Phosphoribosyl)-5-formamido-4-imidazolecarboxamide. 10-Formyltetrahydrofolate + 1-(5'-Phosphoribosyl)-5-amino-4-imidazolecarboxamide <=> Tetrahydrofolate + 1-(5'-Phosphoribosyl)-5-formamido-4-imidazolecarboxamide (R04560, EC 2.1.2.3). Catalysed by phosphoribosylaminoimidazolecarboxamide formyltransferase / IMP cyclohydrolase: purH (ABC765_00650).
(11) 1-(5'-Phosphoribosyl)-5-formamido-4-imidazolecarboxamide <=> IMP. IMP + H2O <=> 1-(5'-Phosphoribosyl)-5-formamido-4-imidazolecarboxamide (R01127, EC 3.5.4.10). Catalysed by phosphoribosylaminoimidazolecarboxamide formyltransferase / IMP cyclohydrolase: purH.

Deoxyribonucleotide biosynthesis, ADP/GDP/CDP/UDP => dATP/dGTP/dCTP/dUTP (module M00053, complete in this genome)
(1) ADP <=> dADP. dADP + Thioredoxin disulfide + H2O <=> Thioredoxin + ADP (R02017, EC 1.17.4.1). Catalysed by ribonucleoside-diphosphate reductase alpha chain: nrdE (ABC765_01360); ribonucleoside-diphosphate reductase beta chain: nrdF (ABC765_01355).
(2) dADP <=> dATP. ATP + dADP <=> ADP + dATP (R01137, EC 2.7.4.6). Catalysed by nucleoside-diphosphate kinase: ndk (ABC765_05520).
(3) New starting compound: GDP <=> dGDP. dGDP + Thioredoxin disulfide + H2O <=> GDP + Thioredoxin (R02019, EC 1.17.4.1). Catalysed by ribonucleoside-diphosphate reductase alpha chain: nrdE; ribonucleoside-diphosphate reductase beta chain: nrdF.
(4) dGDP <=> dGTP. ATP + dGDP <=> ADP + dGTP (R01857, EC 2.7.4.6). Catalysed by nucleoside-diphosphate kinase: ndk.
(5) New starting compound: CDP <=> dCDP. dCDP + Thioredoxin disulfide + H2O <=> Thioredoxin + CDP (R02024, EC 1.17.4.1). Catalysed by ribonucleoside-diphosphate reductase alpha chain: nrdE; ribonucleoside-diphosphate reductase beta chain: nrdF.
(6) dCDP <=> dCTP. ATP + dCDP <=> ADP + dCTP (R02326, EC 2.7.4.6). Catalysed by nucleoside-diphosphate kinase: ndk.
(7) New starting compound: UDP <=> dUDP. dUDP + Thioredoxin disulfide + H2O <=> Thioredoxin + UDP (R02018, EC 1.17.4.1). Catalysed by ribonucleoside-diphosphate reductase alpha chain: nrdE; ribonucleoside-diphosphate reductase beta chain: nrdF.
(8) dUDP <=> dUTP. ATP + dUDP <=> ADP + dUTP (R02331, EC 2.7.4.6). Catalysed by nucleoside-diphosphate kinase: ndk.

Lysine biosynthesis, acetyl-DAP pathway, aspartate => lysine (module M00525, complete in this genome)
(1) L-Aspartate <=> 4-Phospho-L-aspartate. Reaction R00480.
(2) 4-Phospho-L-aspartate <=> L-Aspartate 4-semialdehyde. Reaction R02291.
(3) L-Aspartate 4-semialdehyde <=> (2S,4S)-4-Hydroxy-2,3,4,5-tetrahydrodipicolinate. L-Aspartate 4-semialdehyde + Pyruvate <=> (2S,4S)-4-Hydroxy-2,3,4,5-tetrahydrodipicolinate + H2O (R10147, EC 4.3.3.7). Catalysed by 4-hydroxy-tetrahydrodipicolinate synthase: dapA (ABC765_04305).
(4) (2S,4S)-4-Hydroxy-2,3,4,5-tetrahydrodipicolinate <=> 2,3,4,5-Tetrahydrodipicolinate. 2,3,4,5-Tetrahydrodipicolinate + NAD+ + H2O <=> (2S,4S)-4-Hydroxy-2,3,4,5-tetrahydrodipicolinate + NADH + H+ (R04198, EC 1.17.1.8). Catalysed by 4-hydroxy-tetrahydrodipicolinate reductase: dapB (ABC765_04310). Alternatively: 2,3,4,5-Tetrahydrodipicolinate + NADP+ + H2O <=> (2S,4S)-4-Hydroxy-2,3,4,5-tetrahydrodipicolinate + NADPH + H+ (R04199, EC 1.17.1.8). Catalysed by 4-hydroxy-tetrahydrodipicolinate reductase: dapB.
(5) 2,3,4,5-Tetrahydrodipicolinate <=> N-Acetyl-L-2-amino-6-oxopimelate. 2,3,4,5-Tetrahydrodipicolinate + Acetyl-CoA + H2O <=> N-Acetyl-L-2-amino-6-oxopimelate + CoA (R04364, EC 2.3.1.89). Catalysed by tetrahydrodipicolinate N-acetyltransferase: dapD (ABC765_04295).
(6) N-Acetyl-L-2-amino-6-oxopimelate <=> N6-Acetyl-LL-2,6-diaminoheptanedioate. N6-Acetyl-LL-2,6-diaminoheptanedioate + 2-Oxoglutarate <=> N-Acetyl-L-2-amino-6-oxopimelate + L-Glutamate (R04467, EC 2.6.1.-). Catalysed by aminotransferase: ABC765_04315.
(7) N6-Acetyl-LL-2,6-diaminoheptanedioate <=> LL-2,6-Diaminoheptanedioate. Reaction R02733.
(8) LL-2,6-Diaminoheptanedioate <=> meso-2,6-Diaminoheptanedioate (R02735, EC 5.1.1.7). Catalysed by diaminopimelate epimerase: dapF (ABC765_04280).
(9) meso-2,6-Diaminoheptanedioate <=> L-Lysine. meso-2,6-Diaminoheptanedioate <=> L-Lysine + CO2 (R00451, EC 4.1.1.20). Catalysed by diaminopimelate decarboxylase: lysA (ABC765_04290).

UDP-MurNAc biosynthesis, Fru-6P => UDP-MurNAc (module M00995, complete in this genome)
(1) D-Fructose 6-phosphate <=> D-Glucosamine 6-phosphate. L-Glutamine + D-Fructose 6-phosphate <=> L-Glutamate + D-Glucosamine 6-phosphate (R00768, EC 2.6.1.16). Catalysed by glutamine---fructose-6-phosphate transaminase (isomerizing): glmS (ABC765_01935).
(2) D-Glucosamine 6-phosphate <=> alpha-D-Glucosamine 1-phosphate. alpha-D-Glucosamine 1-phosphate <=> D-Glucosamine 6-phosphate (R02060, EC 5.4.2.10). Catalysed by phosphoglucosamine mutase: glmM (ABC765_01930).
(3) alpha-D-Glucosamine 1-phosphate <=> N-Acetyl-alpha-D-glucosamine 1-phosphate. Acetyl-CoA + alpha-D-Glucosamine 1-phosphate <=> CoA + N-Acetyl-alpha-D-glucosamine 1-phosphate (R05332, EC 2.3.1.157). Catalysed by bifunctional UDP-N-acetylglucosamine pyrophosphorylase / glucosamine-1-phosphate N-acetyltransferase: glmU (ABC765_00915).
(4) N-Acetyl-alpha-D-glucosamine 1-phosphate <=> UDP-N-acetyl-alpha-D-glucosamine. UTP + N-Acetyl-alpha-D-glucosamine 1-phosphate <=> Diphosphate + UDP-N-acetyl-alpha-D-glucosamine (R00416, EC 2.7.7.23). Catalysed by bifunctional UDP-N-acetylglucosamine pyrophosphorylase / glucosamine-1-phosphate N-acetyltransferase: glmU.
(5) UDP-N-acetyl-alpha-D-glucosamine <=> UDP-N-acetyl-3-(1-carboxyvinyl)-D-glucosamine. Phosphoenolpyruvate + UDP-N-acetyl-alpha-D-glucosamine <=> UDP-N-acetyl-3-(1-carboxyvinyl)-D-glucosamine + Orthophosphate (R00660, EC 2.5.1.7). Catalysed by UDP-N-acetylglucosamine 1-carboxyvinyltransferase: ABC765_02410.
(6) UDP-N-acetyl-3-(1-carboxyvinyl)-D-glucosamine <=> UDP-N-acetylmuramate. UDP-N-acetylmuramate + NAD+ <=> UDP-N-acetyl-3-(1-carboxyvinyl)-D-glucosamine + NADH + H+ (R03191, EC 1.3.1.98). Catalysed by UDP-N-acetylmuramate dehydrogenase: murB (ABC765_01910). Alternatively: UDP-N-acetylmuramate + NADP+ <=> UDP-N-acetyl-3-(1-carboxyvinyl)-D-glucosamine + NADPH + H+ (R03192, EC 1.3.1.98). Catalysed by UDP-N-acetylmuramate dehydrogenase: murB.

Glycolysis, core module involving three-carbon compounds (module M00002, complete in this genome)
(1) Glycerone phosphate <=> D-Glyceraldehyde 3-phosphate. D-Glyceraldehyde 3-phosphate <=> Glycerone phosphate (R01015, EC 5.3.1.1). Catalysed by triosephosphate isomerase (TIM): tpiA (ABC765_01830).
(2) D-Glyceraldehyde 3-phosphate <=> 3-Phospho-D-glyceroyl phosphate. D-Glyceraldehyde 3-phosphate + Orthophosphate + NAD+ <=> 3-Phospho-D-glyceroyl phosphate + NADH + H+ (R01061, EC 1.2.1.12). Catalysed by glyceraldehyde 3-phosphate dehydrogenase (phosphorylating): gap (ABC765_01820).
(3) 3-Phospho-D-glyceroyl phosphate <=> 3-Phospho-D-glycerate. Reaction R01512.
(4) 3-Phospho-D-glycerate <=> 2-Phospho-D-glycerate. Reaction R01518.
(5) 2-Phospho-D-glycerate <=> Phosphoenolpyruvate. 2-Phospho-D-glycerate <=> Phosphoenolpyruvate + H2O (R00658, EC 4.2.1.11). Catalysed by enolase 1/2/3: eno (ABC765_01835).
(6) Phosphoenolpyruvate <=> Pyruvate. ATP + Pyruvate <=> ADP + Phosphoenolpyruvate (R00200, EC 2.7.1.40). Catalysed by pyruvate kinase: pyk (ABC765_04370).

Pentose phosphate pathway, non-oxidative phase, fructose-6P => ribose-5P (module M00007, complete in this genome)
(1) D-Fructose 6-phosphate + D-Glyceraldehyde 3-phosphate <=> D-Erythrose 4-phosphate + D-Xylulose 5-phosphate (R01067, EC 2.2.1.1). Catalysed by transketolase: tkt (ABC765_02510).
(2) D-Erythrose 4-phosphate + D-Fructose 6-phosphate <=> Sedoheptulose 7-phosphate + D-Glyceraldehyde 3-phosphate. Reaction R08575.
(3) Sedoheptulose 7-phosphate + D-Glyceraldehyde 3-phosphate <=> D-Ribose 5-phosphate + D-Xylulose 5-phosphate (R01641, EC 2.2.1.1). Catalysed by transketolase: tkt.
(4) D-Xylulose 5-phosphate <=> D-Ribulose 5-phosphate. D-Ribulose 5-phosphate <=> D-Xylulose 5-phosphate (R01529, EC 5.1.3.1). Catalysed by ribulose-phosphate 3-epimerase: rpe (ABC765_07530).
(5) D-Ribulose 5-phosphate <=> D-Ribose 5-phosphate. D-Ribose 5-phosphate <=> D-Ribulose 5-phosphate (R01056, EC 5.3.1.6). Catalysed by ribose 5-phosphate isomerase A: rpiA (ABC765_01235).

dTDP-L-Rha biosynthesis, Glc-1P => dTDP-L-Rha (module M00793, complete in this genome)
(1) D-Glucose 1-phosphate <=> dTDP-glucose. dTTP + D-Glucose 1-phosphate <=> Diphosphate + dTDP-glucose (R02328, EC 2.7.7.24). Catalysed by glucose-1-phosphate thymidylyltransferase: rfbA (ABC765_00460).
(2) dTDP-glucose <=> dTDP-4-oxo-6-deoxy-D-glucose. dTDP-glucose <=> dTDP-4-oxo-6-deoxy-D-glucose + H2O (R06513, EC 4.2.1.46). Catalysed by dTDP-glucose 4,6-dehydratase: rfbB (ABC765_00470), rfbB (ABC765_08820).
(3) dTDP-4-oxo-6-deoxy-D-glucose <=> dTDP-4-dehydro-beta-L-rhamnose (R06514, EC 5.1.3.13). Catalysed by dTDP-4-dehydrorhamnose 3,5-epimerase: rfbC (ABC765_00465).
(4) dTDP-4-dehydro-beta-L-rhamnose <=> dTDP-L-rhamnose. dTDP-L-rhamnose + NADP+ <=> dTDP-4-dehydro-beta-L-rhamnose + NADPH + H+ (R02777, EC 1.1.1.133). Catalysed by dTDP-4-dehydrorhamnose reductase: rfbD (ABC765_00475).

Pyrimidine deoxyribonucleotide biosynthesis, UDP => dTTP (module M00938, complete in this genome)
(1) UDP <=> dUDP. Reaction R02018 (nrdE, nrdF), as in step 7 of module M00053.
(2) dUDP <=> dUTP. Reaction R02331 (ndk), as in step 8 of module M00053.
(3) dUTP <=> dUMP. Reaction R02100.
(4) dUMP <=> dTMP. Reaction R02101 or R06613.
(5) dTMP <=> dTDP. ATP + dTMP <=> ADP + dTDP (R02094, EC 2.7.4.9). Catalysed by dTMP kinase: tmk (ABC765_01400).
(6) dTDP <=> dTTP. ATP + dTDP <=> ADP + dTTP (R02093, EC 2.7.4.6). Catalysed by nucleoside-diphosphate kinase: ndk.

Thiamine salvage pathway, HMP/HET => TMP (module M00899, complete in this genome)
(1) 5-(2-Hydroxyethyl)-4-methylthiazole <=> 4-Methyl-5-(2-phosphooxyethyl)thiazole. ATP + 5-(2-Hydroxyethyl)-4-methylthiazole <=> ADP + 4-Methyl-5-(2-phosphooxyethyl)thiazole (R04448, EC 2.7.1.50). Catalysed by hydroxyethylthiazole kinase: thiM (ABC765_06335).
(2) New starting compound: 4-Amino-5-hydroxymethyl-2-methylpyrimidine <=> 4-Amino-2-methyl-5-(phosphooxymethyl)pyrimidine. ATP + 4-Amino-5-hydroxymethyl-2-methylpyrimidine <=> ADP + 4-Amino-2-methyl-5-(phosphooxymethyl)pyrimidine (R03471, EC 2.7.1.49). Catalysed by hydroxymethylpyrimidine/phosphomethylpyrimidine kinase: thiD (ABC765_06340).
(3) 4-Amino-2-methyl-5-(phosphooxymethyl)pyrimidine <=> 4-Amino-5-hydroxymethyl-2-methylpyrimidine diphosphate. ATP + 4-Amino-2-methyl-5-(phosphooxymethyl)pyrimidine <=> ADP + 4-Amino-5-hydroxymethyl-2-methylpyrimidine diphosphate (R04509, EC 2.7.4.7). Catalysed by hydroxymethylpyrimidine/phosphomethylpyrimidine kinase: thiD.
(4) 4-Amino-5-hydroxymethyl-2-methylpyrimidine diphosphate + 4-Methyl-5-(2-phosphooxyethyl)thiazole <=> Thiamin monophosphate. 4-Amino-5-hydroxymethyl-2-methylpyrimidine diphosphate + 4-Methyl-5-(2-phosphooxyethyl)thiazole <=> Diphosphate + Thiamin monophosphate (R03223, EC 2.5.1.3). Catalysed by thiamine-phosphate pyrophosphorylase: thiE (ABC765_06345).

C10-C20 isoprenoid biosynthesis, bacteria (module M00364, complete in this genome)
(1) Dimethylallyl diphosphate + Isopentenyl diphosphate <=> Geranyl diphosphate. Dimethylallyl diphosphate + Isopentenyl diphosphate <=> Diphosphate + Geranyl diphosphate (R01658, EC 2.5.1.1). Catalysed by geranylgeranyl diphosphate synthase, type II: ABC765_07665.
(2) Geranyl diphosphate + Isopentenyl diphosphate <=> trans,trans-Farnesyl diphosphate. Geranyl diphosphate + Isopentenyl diphosphate <=> Diphosphate + trans,trans-Farnesyl diphosphate (R02003, EC 2.5.1.10). Catalysed by geranylgeranyl diphosphate synthase, type II: ABC765_07665.
(3) trans,trans-Farnesyl diphosphate + Isopentenyl diphosphate <=> Geranylgeranyl diphosphate. trans,trans-Farnesyl diphosphate + Isopentenyl diphosphate <=> Diphosphate + Geranylgeranyl diphosphate (R02061, EC 2.5.1.29). Catalysed by geranylgeranyl diphosphate synthase, type II: ABC765_07665.

Coenzyme A biosynthesis, pantothenate => CoA (module M00120, complete in this genome)
(1) Pantothenate <=> D-4'-Phosphopantothenate. ATP + Pantothenate <=> ADP + D-4'-Phosphopantothenate (R03018, EC 2.7.1.33). Catalysed by type I pantothenate kinase: coaA (ABC765_10185).
(2) D-4'-Phosphopantothenate <=> (R)-4'-Phosphopantothenoyl-L-cysteine. Reaction R04230 or R04231.
(3) (R)-4'-Phosphopantothenoyl-L-cysteine <=> Pantetheine 4'-phosphate. Reaction R03269.
(4) Pantetheine 4'-phosphate <=> Dephospho-CoA. ATP + Pantetheine 4'-phosphate <=> Diphosphate + Dephospho-CoA (R03035, EC 2.7.7.3). Catalysed by pantetheine-phosphate adenylyltransferase: coaD (ABC765_03255).
(5) Dephospho-CoA <=> CoA. ATP + Dephospho-CoA <=> ADP + CoA (R00130, EC 2.7.1.24). Catalysed by dephospho-CoA kinase: coaE (ABC765_08010).

Glycogen biosynthesis, glucose-1P => glycogen/starch (module M00854, complete in this genome)
(1) D-Glucose 1-phosphate <=> UDP-glucose. UTP + D-Glucose 1-phosphate <=> Diphosphate + UDP-glucose (R00289, EC 2.7.7.9). Catalysed by UTP--glucose-1-phosphate uridylyltransferase: galU (ABC765_01660).
(2) UDP-glucose <=> Amylose. Reaction R00292.
